Pyrimidine metabolism in an organism or community that the file does not name
Subsystem of FNEF8-bin_6_1_model_KBase_model (celawson87/reverseEcology), a genome-scale metabolic model of an organism or community that the file does not name. It holds 36 reactions and 35 genes.
The model file names no subsystems; reactions are grouped by the subsystem or pathway that their identifiers have in BiGG, VMH, KEGG or MetaCyc, so a group may be only a fragment of its pathway.

reaction | equation | compartment | EC | gene rule | PMID
rxn00364_c0: ATP:CMP phosphotransferase | ATP + CMP + H+ ⇌ ADP + CDP | cytosol_0 | 2.7.4.14, 2.7.4.25 | FNEF8-bin_6.genome.CDS.3149 | -
rxn06076_c0: 2'-Deoxycytidine diphosphate:oxidized-thioredoxin 2'-oxidoreductase | CDP + trdrd → H2O + dCDP + trdox | cytosol_0 | 1.17.4.1 | ((FNEF8-bin_6.genome.CDS.2565)) or ((FNEF8-bin_6.genome.CDS.2566)) | -
rxn01673_c0: ATP dCDP phosphotransferase | ATP + dCDP ⇌ ADP + dCTP | cytosol_0 | 2.7.4.6 | FNEF8-bin_6.genome.CDS.4314 | -
rxn01672_c0: dCTP aminohydrolase | H2O + H+ + dCTP → NH3 + dUTP | cytosol_0 | 3.5.4.13 | FNEF8-bin_6.genome.CDS.3994 | -
rxn01678_c0: ATP dUDP phosphotransferase | ATP + dUDP ⇌ ADP + dUTP | cytosol_0 | 2.7.4.6 | FNEF8-bin_6.genome.CDS.4314 | -
rxn01519_c0: dUTP nucleotidohydrolase | H2O + dUTP → PPi + 2 H+ + dUMP | cytosol_0 | 3.6.1.19, 3.6.1.23 | ((FNEF8-bin_6.genome.CDS.3332)) or ((FNEF8-bin_6.genome.CDS.4616)) | -
rxn01517_c0: ATP dUMP phosphotransferase | ATP + H+ + dUMP ⇌ ADP + dUDP | cytosol_0 | 2.7.4.4, 2.7.4.9 | FNEF8-bin_6.genome.CDS.4413 | -
rxn01521_c0: 2 Deoxyuridine 5 monophosphate phosphohydrolase | H2O + dUMP → Phosphate + Deoxyuridine | cytosol_0 | 3.1.3.5 | ((FNEF8-bin_6.genome.CDS.2845)) or ((FNEF8-bin_6.genome.CDS.4320)) | -
rxn01520_c0: 5,10-Methylenetetrahydrofolate:dUMP C-methyltransferase | 5-10-Methylenetetrahydrofolate + dUMP → dTMP + Dihydrofolate | cytosol_0 | 2.1.1.45 | FNEF8-bin_6.genome.CDS.3917 | -
rxn01145_c0: Thymidylate 5'-phosphohydrolase | H2O + dTMP → Phosphate + Thymidine | cytosol_0 | 3.1.3.35, 3.1.3.5 | FNEF8-bin_6.genome.CDS.2845 | -
rxn01513_c0: ATP:dTMP phosphotransferase | ATP + H+ + dTMP ⇌ ADP + dTDP | cytosol_0 | 2.7.4.12, 2.7.4.13, 2.7.4.9 | FNEF8-bin_6.genome.CDS.2457 | -
rxn01512_c0: ATP dTDP phosphotransferase | ATP + dTDP ⇌ ADP + TTP | cytosol_0 | 2.7.4.6 | FNEF8-bin_6.genome.CDS.4314 | -
rxn01219_c0: ATP dCMP phosphotransferase | ATP + H+ + dCMP ⇌ ADP + dCDP | cytosol_0 | 2.7.4.14, 2.7.4.25 | FNEF8-bin_6.genome.CDS.3149 | -
rxn05289_c0: NADPH oxidized thioredoxin oxidoreductase | NADPH + H+ + trdox ⇌ NADP + trdrd | cytosol_0 | 1.6.4.5, 1.8.1.9 | FNEF8-bin_6.genome.CDS.4721 or FNEF8-bin_6.genome.CDS.3916 or FNEF8-bin_6.genome.CDS.4045 | -
rxn06075_c0: 2 Deoxyuridine 5 diphosphate oxidized thioredoxin 2 oxidoreductase | UDP + trdrd → H2O + dUDP + trdox | cytosol_0 | 1.17.4.1 | ((FNEF8-bin_6.genome.CDS.2565)) or ((FNEF8-bin_6.genome.CDS.2566)) | -
rxn00409_c0: ATP CDP phosphotransferase | ATP + CDP ⇌ ADP + CTP | cytosol_0 | 2.7.4.6 | FNEF8-bin_6.genome.CDS.4314 | -
rxn00410_c0: UTP:ammonia ligase(ADP-forming) | ATP + NH3 + UTP ⇌ ADP + Phosphate + CTP + 2 H+ | cytosol_0 | 6.3.4.2 | ((FNEF8-bin_6.genome.CDS.4761)) or ((FNEF8-bin_6.genome.CDS.3340)) | -
rxn00407_c0: CTP aminohydrolase | H2O + CTP + H+ → NH3 + UTP | cytosol_0 | 3.5.4.13 | FNEF8-bin_6.genome.CDS.3994 | -
rxn00412_c0: UTP L glutamine amido ligase ADP forming | H2O + ATP + L-Glutamine + UTP → ADP + Phosphate + L-Glutamate + CTP + 2 H+ | cytosol_0 | 6.3.4.2 | ((FNEF8-bin_6.genome.CDS.4761)) or ((FNEF8-bin_6.genome.CDS.3340)) | -
rxn00117_c0: ATP UDP phosphotransferase | ATP + UDP ⇌ ADP + UTP | cytosol_0 | 2.7.4.6 | FNEF8-bin_6.genome.CDS.4314 | -
rxn00654_c0: N-Carbamoyl-beta-alanine amidohydrolase | H2O + 2 H+ + 3-Ureidopropanoate → CO2 + NH3 + beta-Alanine | cytosol_0 | 3.5.1.6 | FNEF8-bin_6.genome.CDS.253 | -
rxn01218_c0: 2'-Deoxycytidine 5'-monophosphate phosphohydrolase | H2O + dCMP → Phosphate + Deoxycytidine | cytosol_0 | 3.1.3.-, 3.1.3.5 | FNEF8-bin_6.genome.CDS.2845 | -
rxn01800_c0: Deoxycytidine aminohydrolase | H2O + H+ + Deoxycytidine → NH3 + Deoxyuridine | cytosol_0 | 3.5.4.14, 3.5.4.5 | FNEF8-bin_6.genome.CDS.4273 | -
rxn01362_c0: Orotidine 5 phosphate diphosphate phospho alpha D ribosyl transferase | PRPP + Orotate → PPi + H+ + Orotidylic acid | cytosol_0 | 2.4.2.10 | ((FNEF8-bin_6.genome.CDS.2979)) or ((FNEF8-bin_6.genome.CDS.4225)) | -
rxn00710_c0: orotidine 5 phosphate carboxy lyase UMP forming | H+ + Orotidylic acid → CO2 + UMP | cytosol_0 | 4.1.1.23 | FNEF8-bin_6.genome.CDS.4576 | -
rxn00708_c0: Uridine 5'-monophosphate phosphohydrolase | H2O + UMP → Phosphate + Uridine | cytosol_0 | 3.1.3.5 | FNEF8-bin_6.genome.CDS.2845 | -
rxn00119_c0: ATP UMP phosphotransferase | ATP + H+ + UMP ⇌ ADP + UDP | cytosol_0 | 2.7.4.14, 2.7.4.22, 2.7.4.4 | ((FNEF8-bin_6.genome.CDS.4636)) or ((FNEF8-bin_6.genome.CDS.4413)) | -
rxn01465_c0: (S)-Dihydroorotate amidohydrolase | H2O + S-Dihydroorotate ⇌ H+ + N-Carbamoyl-L-aspartate | cytosol_0 | 3.5.2.3 | FNEF8-bin_6.genome.CDS.2832 | -
rxn00363_c0: Cytidine-5'-monophosphate phosphohydrolase | H2O + CMP → Phosphate + Cytidine | cytosol_0 | 3.1.3.5, 3.1.3.91 | FNEF8-bin_6.genome.CDS.2845 | -
rxn00707_c0: ITP:cytidine 5'-phosphotransferase | ITP + Cytidine ⇌ CMP + H+ + IDP | cytosol_0 | 2.7.1.48 | FNEF8-bin_6.genome.CDS.3149 | -
rxn01368_c0: Cytidine aminohydrolase | H2O + H+ + Cytidine → NH3 + Uridine | cytosol_0 | 3.5.4.5 | FNEF8-bin_6.genome.CDS.4273 | -
rxn00776_c0: uracil hydro lyase adding D ribose 5 phosphatepseudouridine 5 phosphate forming | Uracil + ribose-5-phosphate → H2O + Pseudouridine 5'-phosphate | cytosol_0 | 3.2.-.-, 4.2.1.70 | ((FNEF8-bin_6.genome.CDS.3013 or FNEF8-bin_6.genome.CDS.4233) and (FNEF8-bin_6.genome.CDS.4125)) or ((FNEF8-bin_6.genome.CDS.4737) and (FNEF8-bin_6.genome.CDS.4120) and (FNEF8-bin_6.genome.CDS.3908) and (FNEF8-bin_6.genome.CDS.3536)) | -
rxn00711_c0: UMP diphosphate phospho alpha D ribosyltransferase | Uracil + PRPP → PPi + H+ + UMP | cytosol_0 | 2.4.2.9 | (FNEF8-bin_6.genome.CDS.4603) and (FNEF8-bin_6.genome.CDS.4603) | -
rxn00414_c0: hydrogen carbonate L glutamine amido ligase ADP forming carbamate phosphorylating | H2O + 2 ATP + L-Glutamine + H2CO3 → 2 ADP + Phosphate + L-Glutamate + 2 H+ + Carbamoylphosphate | cytosol_0 | 6.3.5.5 | (FNEF8-bin_6.genome.CDS.3602) and (FNEF8-bin_6.genome.CDS.3601) | -
rxn01018_c0: Carbamoyl-phosphate:L-aspartate carbamoyltransferase | L-Aspartate + Carbamoylphosphate → Phosphate + H+ + N-Carbamoyl-L-aspartate | cytosol_0 | 2.1.3.2 | FNEF8-bin_6.genome.CDS.4604 | -
rxn03188_c0: 3-Ureidoisobutyrate amidohydrolase | H2O + 2 H+ + 3-Ureidoisobutyrate → CO2 + NH3 + 3-Aminoisobutanoate | cytosol_0 | 3.5.1.6 | FNEF8-bin_6.genome.CDS.253 | -

Genes: FNEF8-bin_6.genome.CDS.3149, FNEF8-bin_6.genome.CDS.4314, FNEF8-bin_6.genome.CDS.253, FNEF8-bin_6.genome.CDS.2845, FNEF8-bin_6.genome.CDS.4576, FNEF8-bin_6.genome.CDS.2979, FNEF8-bin_6.genome.CDS.4225, FNEF8-bin_6.genome.CDS.2832, FNEF8-bin_6.genome.CDS.3013, FNEF8-bin_6.genome.CDS.4233, FNEF8-bin_6.genome.CDS.4125, FNEF8-bin_6.genome.CDS.4737, FNEF8-bin_6.genome.CDS.4120, FNEF8-bin_6.genome.CDS.3908, FNEF8-bin_6.genome.CDS.3536, FNEF8-bin_6.genome.CDS.4603, FNEF8-bin_6.genome.CDS.4761, FNEF8-bin_6.genome.CDS.3340, FNEF8-bin_6.genome.CDS.4604, FNEF8-bin_6.genome.CDS.3994, FNEF8-bin_6.genome.CDS.3602, FNEF8-bin_6.genome.CDS.3601, FNEF8-bin_6.genome.CDS.4413, FNEF8-bin_6.genome.CDS.4273, FNEF8-bin_6.genome.CDS.2565, FNEF8-bin_6.genome.CDS.2566, FNEF8-bin_6.genome.CDS.4320, FNEF8-bin_6.genome.CDS.4636, FNEF8-bin_6.genome.CDS.3332, FNEF8-bin_6.genome.CDS.4616, FNEF8-bin_6.genome.CDS.2457, FNEF8-bin_6.genome.CDS.4721, FNEF8-bin_6.genome.CDS.3916, FNEF8-bin_6.genome.CDS.4045, FNEF8-bin_6.genome.CDS.3917